# 2-Oxocarboxylic acid metabolism - Actinomyces capricornis
KEGG pathway acap01210
Organism: Actinomyces capricornis (Prokaryotes > Bacteria > Actinomycetota > Actinomyces)
The steps and any description are KEGG's general ones. This genome's genes are matched to them by orthology.
Class: Pathway map

2-Oxocarboxylic acids, also called 2-oxo acids and alpha-keto acids, are the most elementary set of metabolites that includes pyruvate (2-oxopropanoate), 2-oxobutanoate, oxaloacetate (2-oxosuccinate) and 2-oxoglutarate. This diagram illustrates the architecture of chain extension and modification reaction modules for 2-oxocarboxylic acids. The chain extension module RM001 is a tricarboxylic pathway where acetyl-CoA derived carbon is used to extend the chain length by one. The chain modification modules RM002 (including RM032) and RM033, together with a reductive amination step (RC00006 or RC00036), generate basic and branched-chain amino acids, respectively. The modification module RM030 is used in the biosynthesis of glucosinolates, a class of plant secondary metabolites, for conversion to oxime followed by addition of thio-glucose moiety. Furthermore, the chain extension from 2-oxoadipate to 2-oxosuberate is followed by coenzyme B biosynthesis in methonogenic archaea.

## Valine/isoleucine biosynthesis, pyruvate => valine / 2-oxobutanoate => isoleucine (module M00019, complete in this genome)
1. Pyruvate => (S)-2-Acetolactate. (S)-2-Acetolactate + CO2 <=> 2 Pyruvate (R00226, EC 2.2.1.6). Catalysed by acetolactate synthase I/II/III large subunit: MANAM107_19060; acetolactate synthase I/III small subunit: ilvN (MANAM107_19070).
2. (S)-2-Acetolactate <=> 3-Hydroxy-3-methyl-2-oxobutanoic acid (R05071, EC 1.1.1.86). Catalysed by ketol-acid reductoisomerase: ilvC (MANAM107_19080).
3. 3-Hydroxy-3-methyl-2-oxobutanoic acid => (R)-2,3-Dihydroxy-3-methylbutanoate. (R)-2,3-Dihydroxy-3-methylbutanoate + NADP+ <=> 3-Hydroxy-3-methyl-2-oxobutanoic acid + NADPH + H+ (R04440, EC 1.1.1.86). Catalysed by ketol-acid reductoisomerase: ilvC.
- Alternative to steps 2-3: (S)-2-Acetolactate => (R)-2,3-Dihydroxy-3-methylbutanoate. (R)-2,3-Dihydroxy-3-methylbutanoate + NADP+ <=> (S)-2-Acetolactate + NADPH + H+ (R04439, EC 1.1.1.86). Catalysed by ketol-acid reductoisomerase: ilvC.
4. (R)-2,3-Dihydroxy-3-methylbutanoate => 3-Methyl-2-oxobutanoic acid. (R)-2,3-Dihydroxy-3-methylbutanoate <=> 3-Methyl-2-oxobutanoic acid + H2O (R04441, EC 4.2.1.9). Catalysed by dihydroxy-acid dehydratase: ilvD (MANAM107_07320).
5. 3-Methyl-2-oxobutanoic acid <=> L-Valine. L-Valine + 2-Oxoglutarate <=> 3-Methyl-2-oxobutanoic acid + L-Glutamate (R01214, EC 2.6.1.42). Catalysed by branched-chain amino acid aminotransferase: MANAM107_19120.
6. New starting compound: 2-Oxobutanoate => (S)-2-Aceto-2-hydroxybutanoate. Pyruvate + 2-Oxobutanoate <=> (S)-2-Aceto-2-hydroxybutanoate + CO2 (R08648, EC 2.2.1.6). Catalysed by acetolactate synthase I/II/III large subunit: MANAM107_19060; acetolactate synthase I/III small subunit: ilvN.
7. (S)-2-Aceto-2-hydroxybutanoate <=> (R)-3-Hydroxy-3-methyl-2-oxopentanoate (R05069, EC 1.1.1.86). Catalysed by ketol-acid reductoisomerase: ilvC.
8. (R)-3-Hydroxy-3-methyl-2-oxopentanoate => (R)-2,3-Dihydroxy-3-methylpentanoate. (R)-2,3-Dihydroxy-3-methylpentanoate + NADP+ <=> (R)-3-Hydroxy-3-methyl-2-oxopentanoate + NADPH + H+ (R05068, EC 1.1.1.86). Catalysed by ketol-acid reductoisomerase: ilvC.
9. (R)-2,3-Dihydroxy-3-methylpentanoate => (S)-3-Methyl-2-oxopentanoic acid. (R)-2,3-Dihydroxy-3-methylpentanoate <=> (S)-3-Methyl-2-oxopentanoic acid + H2O (R05070, EC 4.2.1.9). Catalysed by dihydroxy-acid dehydratase: ilvD.
10. (S)-3-Methyl-2-oxopentanoic acid <=> L-Isoleucine. L-Isoleucine + 2-Oxoglutarate <=> (S)-3-Methyl-2-oxopentanoic acid + L-Glutamate (R02199, EC 2.6.1.42). Catalysed by branched-chain amino acid aminotransferase: MANAM107_19120.

## Citrate cycle, first carbon oxidation, oxaloacetate => 2-oxoglutarate (module M00010, complete in this genome)
1. Oxaloacetate + Acetyl-CoA => Citrate. Citrate + CoA <=> Acetyl-CoA + H2O + Oxaloacetate (R00351, EC 2.3.3.1). Catalysed by citrate synthase: MANAM107_06330.
2. Citrate => Isocitrate. Citrate <=> cis-Aconitate + H2O (R01325, EC 4.2.1.3). Catalysed by aconitate hydratase: MANAM107_22440. Then: Isocitrate <=> cis-Aconitate + H2O (R01900, EC 4.2.1.3). Catalysed by aconitate hydratase: MANAM107_22440. Alternatively: Citrate <=> Isocitrate (R01324, EC 4.2.1.3). Catalysed by aconitate hydratase: MANAM107_22440.
3. Isocitrate => 2-Oxoglutarate. Isocitrate + NADP+ <=> Oxalosuccinate + NADPH + H+ (R01899, EC 1.1.1.42). Catalysed by isocitrate dehydrogenase: MANAM107_04270. Then: Oxalosuccinate <=> 2-Oxoglutarate + CO2 (R00268, EC 1.1.1.42). Catalysed by isocitrate dehydrogenase: MANAM107_04270. Alternatively: Isocitrate + NADP+ <=> 2-Oxoglutarate + CO2 + NADPH + H+ (R00267, EC 1.1.1.42). Catalysed by isocitrate dehydrogenase: MANAM107_04270.

## Ornithine biosynthesis, glutamate => ornithine (module M00028, complete in this genome)
1. L-Glutamate => N-Acetyl-L-glutamate. Acetyl-CoA + L-Glutamate <=> CoA + N-Acetyl-L-glutamate (R00259, EC 2.3.1.1). Catalysed by amino-acid N-acetyltransferase: MANAM107_15960; glutamate N-acetyltransferase / amino-acid N-acetyltransferase: argJ (MANAM107_00470).
2. N-Acetyl-L-glutamate => N-Acetyl-L-glutamate 5-phosphate. ATP + N-Acetyl-L-glutamate <=> ADP + N-Acetyl-L-glutamate 5-phosphate (R02649, EC 2.7.2.8). Catalysed by acetylglutamate kinase: argB (MANAM107_00460).
3. N-Acetyl-L-glutamate 5-phosphate => N-Acetyl-L-glutamate 5-semialdehyde. N-Acetyl-L-glutamate 5-semialdehyde + Orthophosphate + NADP+ <=> N-Acetyl-L-glutamate 5-phosphate + NADPH + H+ (R03443, EC 1.2.1.38). Catalysed by N-acetyl-gamma-glutamyl-phosphate reductase: argC (MANAM107_00480).
4. N-Acetyl-L-glutamate 5-semialdehyde => N-Acetylornithine. N-Acetylornithine + 2-Oxoglutarate <=> N-Acetyl-L-glutamate 5-semialdehyde + L-Glutamate (R02283, EC 2.6.1.11). Catalysed by acetylornithine/N-succinyldiaminopimelate aminotransferase: argD (MANAM107_00450).
5. N-Acetylornithine => L-Ornithine. N-Acetylornithine + L-Glutamate <=> L-Ornithine + N-Acetyl-L-glutamate (R02282, EC 2.3.1.35). Catalysed by glutamate N-acetyltransferase / amino-acid N-acetyltransferase: argJ.

## Leucine biosynthesis, 2-oxoisovalerate => 2-oxoisocaproate (module M00432, complete in this genome)
1. 3-Methyl-2-oxobutanoic acid + Acetyl-CoA => alpha-Isopropylmalate. alpha-Isopropylmalate + CoA <=> Acetyl-CoA + 3-Methyl-2-oxobutanoic acid + H2O (R01213, EC 2.3.3.13). Catalysed by 2-isopropylmalate synthase: leuA (MANAM107_21730).
2. alpha-Isopropylmalate => (2R,3S)-3-Isopropylmalate. alpha-Isopropylmalate <=> 2-Isopropylmaleate + H2O (R03968, EC 4.2.1.33). Catalysed by 3-isopropylmalate/(R)-2-methylmalate dehydratase large subunit: leuC (MANAM107_20460); 3-isopropylmalate/(R)-2-methylmalate dehydratase small subunit: leuD (MANAM107_20470). Then: (2R,3S)-3-Isopropylmalate <=> 2-Isopropylmaleate + H2O (R04001, EC 4.2.1.33). Catalysed by 3-isopropylmalate/(R)-2-methylmalate dehydratase large subunit: leuC; 3-isopropylmalate/(R)-2-methylmalate dehydratase small subunit: leuD.
3. (2R,3S)-3-Isopropylmalate => 4-Methyl-2-oxopentanoate. (2R,3S)-3-Isopropylmalate + NAD+ <=> (2S)-2-Isopropyl-3-oxosuccinate + NADH + H+ (R04426, EC 1.1.1.85). Catalysed by 3-isopropylmalate dehydrogenase: leuB (MANAM107_19110). Then: 4-Methyl-2-oxopentanoate + CO2 <=> (2S)-2-Isopropyl-3-oxosuccinate (R01652). Non-enzymatic.

## Isoleucine biosynthesis, pyruvate => 2-oxobutanoate (module M00535, partly present)
1. Pyruvate => (R)-2-Methylmalate. Reaction R07399. No gene is listed for this step.
2. (R)-2-Methylmalate => 2-Methylmaleate. (R)-2-Methylmalate <=> 2-Methylmaleate + H2O (R03896, EC 4.2.1.35). Catalysed by 3-isopropylmalate/(R)-2-methylmalate dehydratase large subunit: leuC; 3-isopropylmalate/(R)-2-methylmalate dehydratase small subunit: leuD.
3. 2-Methylmaleate => D-erythro-3-Methylmalate. 2-Methylmaleate + H2O <=> D-erythro-3-Methylmalate (R03898, EC 4.2.1.35). Catalysed by 3-isopropylmalate/(R)-2-methylmalate dehydratase large subunit: leuC; 3-isopropylmalate/(R)-2-methylmalate dehydratase small subunit: leuD.
4. D-erythro-3-Methylmalate => 2-Oxobutanoate. 2-Oxobutanoate + CO2 + NADH + H+ <=> D-erythro-3-Methylmalate + NAD+ (R00994, EC 1.1.1.85). Catalysed by 3-isopropylmalate dehydrogenase: leuB.

## Further reactions
- L-Aspartate => 4-Phospho-L-aspartate. ATP + L-Aspartate <=> ADP + 4-Phospho-L-aspartate (R00480, EC 2.7.2.4). Catalysed by aspartate kinase: MANAM107_12600.
- 4-Phospho-L-aspartate => L-Aspartate 4-semialdehyde. L-Aspartate 4-semialdehyde + Orthophosphate + NADP+ <=> 4-Phospho-L-aspartate + NADPH + H+ (R02291, EC 1.2.1.11). Catalysed by aspartate-semialdehyde dehydrogenase: asd (MANAM107_12610).
- Links 2-Oxoglutarate + L-Phenylalanine and L-Glutamate + Phenylpyruvate. L-Phenylalanine + 2-Oxoglutarate <=> Phenylpyruvate + L-Glutamate (R00694, EC 2.6.1.1). Catalysed by aspartate aminotransferase: MANAM107_16350.
- Links 2-Oxoglutarate + L-Tyrosine and L-Glutamate + 3-(4-Hydroxyphenyl)pyruvate. L-Tyrosine + 2-Oxoglutarate <=> 3-(4-Hydroxyphenyl)pyruvate + L-Glutamate (R00734, EC 2.6.1.1). Catalysed by aspartate aminotransferase: MANAM107_16350.
- 2-Oxoglutarate => Succinyl-CoA. 2-Oxoglutarate + CoA + NAD+ <=> Succinyl-CoA + CO2 + NADH + H+ (R08549, EC 1.2.1.105). Catalysed by dihydrolipoyl dehydrogenase: pdhD (MANAM107_24650); multifunctional 2-oxoglutarate metabolism enzyme: kgd (MANAM107_04180).
- 2-Oxoadipate => Glutaryl-CoA. 2-Oxoadipate + CoA + NAD+ <=> Glutaryl-CoA + CO2 + NADH + H+ (R01933, EC 1.2.1.-). Catalysed by dihydrolipoyl dehydrogenase: pdhD.
- 2-Oxoadipate <=> L-2-Aminoadipate. L-2-Aminoadipate + 2-Oxoglutarate <=> 2-Oxoadipate + L-Glutamate (R01939, EC 2.6.1.39). Catalysed by 2-aminoadipate transaminase: avtA_1 (MANAM107_11410), avtA_2 (MANAM107_19530).
- Pyruvate => Acetyl-CoA. Pyruvate + CoA + NAD+ <=> Acetyl-CoA + CO2 + NADH + H+ (R00209, EC 1.2.1.104). Catalysed by pyruvate dehydrogenase E1 component: aceE (MANAM107_25890); dihydrolipoyl dehydrogenase: pdhD; pyruvate dehydrogenase E2 component (dihydrolipoyllysine-residue acetyltransferase): MANAM107_24640.
- 3-Methyl-2-oxobutanoic acid => 2-Methylpropanoyl-CoA. 3-Methyl-2-oxobutanoic acid + CoA + NAD+ <=> 2-Methylpropanoyl-CoA + CO2 + NADH + H+ (R01210, EC 1.2.1.25). Catalysed by dihydrolipoyl dehydrogenase: pdhD.
- 2-Oxobutanoate <=> (S)-2-Aminobutanoate. (S)-2-Aminobutanoate + 2-Oxoglutarate <=> 2-Oxobutanoate + L-Glutamate (R10991, EC 2.6.1.42). Catalysed by branched-chain amino acid aminotransferase: MANAM107_19120.
- (S)-3-Methyl-2-oxopentanoic acid => (S)-2-Methylbutanoyl-CoA. (S)-3-Methyl-2-oxopentanoic acid + CoA + NAD+ <=> (S)-2-Methylbutanoyl-CoA + CO2 + NADH + H+ (R03171, EC 1.2.1.25). Catalysed by dihydrolipoyl dehydrogenase: pdhD.
- Oxaloacetate <=> L-Aspartate. L-Aspartate + 2-Oxoglutarate <=> Oxaloacetate + L-Glutamate (R00355, EC 2.6.1.1). Catalysed by aspartate aminotransferase: MANAM107_16350.
- alpha-Isopropylmalate => (2R,3S)-3-Isopropylmalate. (2R,3S)-3-Isopropylmalate <=> alpha-Isopropylmalate (R10170, EC 4.2.1.33). Catalysed by 3-isopropylmalate/(R)-2-methylmalate dehydratase large subunit: leuC; 3-isopropylmalate/(R)-2-methylmalate dehydratase small subunit: leuD.
- (2R,3S)-3-Isopropylmalate => 4-Methyl-2-oxopentanoate. (2R,3S)-3-Isopropylmalate + NAD+ <=> 4-Methyl-2-oxopentanoate + CO2 + NADH + H+ (R10052, EC 1.1.1.85). Catalysed by 3-isopropylmalate dehydrogenase: leuB.
- 4-Methyl-2-oxopentanoate <=> L-Leucine. L-Leucine + 2-Oxoglutarate <=> 4-Methyl-2-oxopentanoate + L-Glutamate (R01090, EC 2.6.1.42). Catalysed by branched-chain amino acid aminotransferase: MANAM107_19120.
- 4-Methyl-2-oxopentanoate => 3-Methylbutanoyl-CoA. 4-Methyl-2-oxopentanoate + CoA + NAD+ <=> 3-Methylbutanoyl-CoA + CO2 + NADH + H+ (R01651, EC 1.2.1.25). Catalysed by dihydrolipoyl dehydrogenase: pdhD.
- L-Alanine <=> Pyruvate. L-Alanine + Glyoxylate <=> Pyruvate + Glycine (R00369, EC 2.6.1.-). Catalysed by 2-aminoadipate transaminase: avtA_1, avtA_2.
- 2-(2'-Methylthio)ethylmalic acid <=> 3-(2'-Methylthio)ethylmalic acid (R08620, EC 4.2.1.170). Catalysed by 3-isopropylmalate/(R)-2-methylmalate dehydratase large subunit: leuC.
- Links 2-Oxo-5-methylthiopentanoic acid and Homomethionine. 2-Oxo-5-methylthiopentanoic acid + L-Amino acid <=> Homomethionine + 2-Oxo acid (R08622, EC 2.6.1.-). Catalysed by branched-chain amino acid aminotransferase: MANAM107_19120.
- 2-(3'-Methylthio)propylmalic acid <=> 3-(3'-Methylthio)propylmalic acid (R08624, EC 4.2.1.170). Catalysed by 3-isopropylmalate/(R)-2-methylmalate dehydratase large subunit: leuC.
- Links 2-Oxo-6-methylthiohexanoic acid and Dihomomethionine. 2-Oxo-6-methylthiohexanoic acid + L-Amino acid <=> Dihomomethionine + 2-Oxo acid (R08626, EC 2.6.1.-). Catalysed by branched-chain amino acid aminotransferase: MANAM107_19120.
- 2-(4'-Methylthio)butylmalic acid <=> 3-(4'-Methylthio)butylmalic acid (R08628, EC 4.2.1.170). Catalysed by 3-isopropylmalate/(R)-2-methylmalate dehydratase large subunit: leuC.
- 2-(5'-Methylthio)pentylmalic acid <=> 3-(5'-Methylthio)pentylmalic acid (R08634, EC 4.2.1.170). Catalysed by 3-isopropylmalate/(R)-2-methylmalate dehydratase large subunit: leuC.
- 2-(6'-Methylthio)hexylmalic acid <=> 3-(6'-Methylthio)hexylmalic acid (R08641, EC 4.2.1.170). Catalysed by 3-isopropylmalate/(R)-2-methylmalate dehydratase large subunit: leuC.
- 2-(7'-Methylthio)heptylmalic acid <=> 3-(7'-Methylthio)heptylmalic acid (R08645, EC 4.2.1.170). Catalysed by 3-isopropylmalate/(R)-2-methylmalate dehydratase large subunit: leuC.

## Modules complete in this genome
- Valine/isoleucine biosynthesis, pyruvate => valine / 2-oxobutanoate => isoleucine (M00019)
- Ornithine biosynthesis, glutamate => ornithine (M00028)
- Citrate cycle, first carbon oxidation, oxaloacetate => 2-oxoglutarate (M00010)
- Citrate cycle, second carbon oxidation, 2-oxoglutarate => oxaloacetate (M00011)
- Leucine biosynthesis, 2-oxoisovalerate => 2-oxoisocaproate (M00432)
- Pyruvate oxidation, pyruvate => acetyl-CoA (M00307)

## Related pathways
- Citrate cycle (TCA cycle); Arginine biosynthesis; Alanine, aspartate and glutamate metabolism; Glycine, serine and threonine metabolism; Cysteine and methionine metabolism; Valine, leucine and isoleucine biosynthesis; Lysine biosynthesis; Lysine degradation; Pyruvate metabolism; Propanoate metabolism; Methane metabolism
